One subsystem of 1522315.4 (emmamglass/ProbioticsAndWomensHealth), a genome-scale metabolic model of Numidum massiliense: 8 reactions and 7 genes.
The model file names no subsystems; reactions are grouped by the subsystem or pathway that their identifiers have in BiGG, VMH, KEGG or MetaCyc, so a group may be only a fragment of its pathway.
The model names genes by KEGG entries, such as dia:Dtpsy_1592. These are probably homologs, not this organism's own genes.

- cis-1,3-Dichloropropene + H2O ⇌ H+ + Cl- + cis-3-Chloro-2-propene-1-ol in the cytosol. cis-1,3-Dichloropropene chlorohydrolase (EC 3.8.1.5), encoded by dia:Dtpsy_1592.
- Dutch liquid + H2O ⇌ 2-Chloroethanol + H+ + Cl- in the cytosol. 1,2-Dichloroethane halidohydrolase (EC 3.8.1.5), encoded by dia:Dtpsy_1592.
- trans-1,3-Dichloropropene + H2O ⇌ trans-3-Chloro-2-propene-1-ol + H+ + Cl- in the cytosol. trans-1,3-Dichloropropene chlorohydrolase (EC 3.8.1.5), encoded by dia:Dtpsy_1592.
- Pyrroloquinoline-quinone + 2-Chloroethanol → 2-Chloroethanal + PQQH2 in the cytosol. 2-Chloroethanol:Cytochrome C Oxidoreductase (EC 1.1.2.8), encoded by dge:Dgeo_1149.
- 2-Chloroethanal + H2O + NAD ⇌ Chloroacetic acid + NADH + 2 H+ in the cytosol. Chloroacetaldehyde:NAD+ oxidoreductase (EC 1.2.1.-, 1.2.1.3), encoded by anx:ACH33_13110 or vig:BKP57_16000.
- cis-3-Chloro-2-propene-1-ol + NAD ⇌ cis-3-Chloroallyl aldehyde + NADH + H+ in the cytosol. cis-3-Chloro-2-propene-1-ol:NAD+ oxidoreductase (EC 1.1.1.1), encoded by aamy:GFC30_272 or bag:Bcoa_2165.
- H2O + cis-3-Chloroallyl aldehyde → cis-3-Chloroacrylic acid + 3 H+ in the cytosol. rxn06890 (EC 1.2.1.3), encoded by anx:ACH33_13110 or vig:BKP57_16000.
- Ethyne + H2O + ATP + H+ + Reducedferredoxin ⇌ Ethylene + ADP + Phosphate + Oxidizedferredoxin in the cytosol. Reduced Ferredoxin:Acetylene Oxidoreductase (Atp-Hydrolysing) (EC 1.18.6.1), encoded by mvn:Mevan_1152.

Genes: aamy:GFC30_272, bag:Bcoa_2165, dia:Dtpsy_1592, anx:ACH33_13110, vig:BKP57_16000, mvn:Mevan_1152, dge:Dgeo_1149

Subsystem: Chloroalkane and chloroalkene degradation